Limonene and pinene degradation in Listeria monocytogenes serotype 4b str. 02-1103
Subsystem of 1196171.3 (emmamglass/PATHGENN), a genome-scale metabolic model of Listeria monocytogenes serotype 4b str. 02-1103. It holds 6 reactions and 5 genes.
The model file names no subsystems; reactions are grouped by the subsystem or pathway that their identifiers have in BiGG, VMH, KEGG or MetaCyc, so a group may be only a fragment of its pathway.
Identifiers like dsu:Dsui_1821 are KEGG genes, often of other species, which seem to stand in for this genome's matching genes.

1. 4-isopropenyl-7-methyloxepan-2-one lactonohydrolase (rxn14136_c), EC 3.1.1.83
   (4S,7R)-4-Isopropenyl-7-methyl-2-oxo-oxepanone + H2O → (3S)-6-Hydroxy-3-isopropenyl-heptanoate + H+  (cytosol)
   Genes: dsu:Dsui_1821 or lmoi:VV02_16325 or brc:BCCGELA001_30945

2. Perillyl-alcohol:NAD+ oxidoreductase (rxn02772_c), EC 1.1.1.144
   Perillyl alcohol + NAD ⇌ Perillaldehyde + NADH + H+  (cytosol)
   Genes: ag:AAC25032

3. limonene,NADPH:oxygen oxidoreductase (rxn16230_c), EC 1.14.13.107
   (+)-Limonene + NADPH + O2 + H+ → Limonene oxide + H2O + NADP  (cytosol)
   Genes: mthn:4412656_02907

4. (S)-limonene,NADH:oxygen oxidoreductase (rxn16222_c), EC 1.14.13.107
   NADH + O2 + H+ + Limonene → (4S)-Limonene-1,2-epoxide + H2O + NAD  (cytosol)
   Genes: mthn:4412656_02907

5. Limonene 1,2-Monooxygenase (rxn04264_c), EC 1.14.13.107
   NADH + O2 + H+ + (+)-Limonene → H2O + NAD + Limonene oxide  (cytosol)
   Genes: mthn:4412656_02907

6. (S)-limonene,NADPH:oxygen oxidoreductase (rxn16226_c), EC 1.14.13.107
   NADPH + O2 + H+ + Limonene → H2O + NADP + (4S)-Limonene-1,2-epoxide  (cytosol)
   Genes: mthn:4412656_02907